Phosphonate and phosphinate metabolism in Faecalibacterium prausnitzii 6 (metagenomic species pangenome msp_0639)
Subsystem of Gut microbiome atlas model msp_0639, a genome-scale metabolic model of Faecalibacterium prausnitzii 6 (metagenomic species pangenome msp_0639). It holds 3 reactions.
The model file names no subsystems; reactions are grouped by the subsystem or pathway that their identifiers have in BiGG, VMH, KEGG or MetaCyc, so a group may be only a fragment of its pathway.

1. CTP:choline-phosphate cytidylyltransferase (rxn01885), EC 2.7.7.15
   CTP + H+ + 2-Trimethylaminoethylphosphonate <=> PPi + CMP-2-trimethylaminoethylphosphonate  (cytosol)

2. (2-Aminoethyl)phosphonate:pyruvate aminotransferase (rxn02900), EC 2.6.1.37
   Pyruvate + Ciliatine <=> L-Alanine + Phosphonoacetaldehyde  (cytosol)

3. acetyl-CoA:demethylphosphinothricin N-acetyltransferase (rxn14043), EC 2.3.1.-, 2.3.1.183
   Acetyl-CoA + Demethylphosphinothricin <=> CoA + N-Adpt  (cytosol)